Fructose and mannose metabolism in Bacillus cereus NC7401
Subsystem of Path2Models BMID000000140263, a genome-scale metabolic model of Bacillus cereus NC7401. It holds 18 reactions and 24 genes.
The model assigns no subsystems; reactions are grouped by the KEGG pathway of their KEGG reaction, so a group may be only a fragment of its pathway. Arrows are two-way because the pipeline did not curate directions.

reaction | equation | compartment | EC | gene rule | PMID
D-fructose-1,6-bisphosphate D-glyceraldehyde-3-phosphate-lyase (glycerone-phosphate-forming) | D-fructofuranose 1,6-bisphosphate(4-) ⇌ D-glyceraldehyde 3-phosphate + glycerone phosphate | intracellular | 4.1.2.13 | BCN_5265 or MetaCyc_GJ71_5400_MONOMER | -
D-glyceraldehyde-3-phosphate aldose-ketose-isomerase | glycerone phosphate ⇌ D-glyceraldehyde 3-phosphate | intracellular | 5.3.1.1 | BCN_5035 or MetaCyc_GJ71_5169_MONOMER | -
D-Fructose 1-phosphate D-glyceraldehyde-3-phosphate-lyase | D-glyceraldehyde + glycerone phosphate ⇌ D-fructofuranose 1-phosphate(2-) | intracellular | 4.1.2.13 | BCN_5265 | -
Protein-N(pai)-phosphohistidine:sugar N(pai)-phosphotransferase | 2 H(+) + Protein histidine + D-fructofuranose 1-phosphate(2-) ⇌ beta-D-fructofuranose + Protein N(pi)-phospho-L-histidine | intracellular | 2.7.1.69 | BCN_3548 | -
ATP:D-fructose 6-phosphotransferase | H(+) + ADP + beta-D-fructofuranose 6-phosphate(2-) ⇌ beta-D-fructofuranose + ATP | intracellular | 2.7.1.1, 2.7.1.4 | BCN_0737 | -
ATP:D-fructose 1-phosphotransferase | H(+) + ADP + D-fructofuranose 1-phosphate(2-) ⇌ beta-D-fructofuranose + ATP | intracellular | 2.7.1.3 | BCN_3548 | -
ATP:D-fructose-1-phosphate 6-phosphotransferase | H(+) + D-fructofuranose 1,6-bisphosphate(4-) + ADP ⇌ ATP + D-fructofuranose 1-phosphate(2-) | intracellular | 2.7.1.56 | BCN_3549 or MetaCyc_GJ71_3656_MONOMER or MetaCyc_GJ71_4610_MONOMER | -
L-Fuculose-1-phosphate lactaldehyde-lyase | (S)-lactaldehyde + glycerone phosphate ⇌ L-fuculose 1-phosphate(2-) | intracellular | 4.1.2.17 | BCN_0362 or BCN_3013 or MetaCyc_GJ71_428_MONOMER or MetaCyc_GJ71_3120_MONOMER | -
ATP:L-fuculose 1-phosphotransferase | H(+) + L-fuculose 1-phosphate(2-) + ADP ⇌ L-fuculose + ATP | intracellular | 2.7.1.51 | MetaCyc_GJ71_3119_MONOMER | -
L-fucose aldose-ketose-isomerase | L-fuculose ⇌ L-fucose | intracellular | 5.3.1.25, 5.3.1.3 | BCN_3011 or MetaCyc_GJ71_3118_MONOMER | -
ATP:D-fructose-6-phosphate 1-phosphotransferase | H(+) + D-fructofuranose 1,6-bisphosphate(4-) + ADP ⇌ ATP + beta-D-fructofuranose 6-phosphate(2-) | intracellular | 2.7.1.11 | BCN_4501 or BCN_4857 or BCN_5263 or MetaCyc_GJ71_4610_MONOMER | -
D-Fructose-1,6-bisphosphate 1-phosphohydrolase | H2O + D-fructofuranose 1,6-bisphosphate(4-) ⇌ beta-D-fructofuranose 6-phosphate(2-) + phosphate | intracellular | 3.1.3.11 | BCN_4857 or BCN_5263 or BCN_4501 or MetaCyc_GJ71_4991_MONOMER or MetaCyc_GJ71_5398_MONOMER | -
diphosphate:D-fructose-6-phosphate 1-phosphotransferase | H(+) + D-fructofuranose 1,6-bisphosphate(4-) + phosphate ⇌ diphosphate(3-) + beta-D-fructofuranose 6-phosphate(2-) | intracellular | 2.7.1.90 | BCN_4501 or BCN_4857 or BCN_5263 | -
D-mannose-6-phosphate aldose-ketose-isomerase | beta-D-fructofuranose 6-phosphate(2-) ⇌ D-mannopyranose 6-phosphate(2-) | intracellular | 5.3.1.8 | - | -
D-mannose 6-phosphate 1,6-phosphomutase | alpha-D-mannose 1-phosphate(2-) ⇌ D-mannopyranose 6-phosphate(2-) | intracellular | 5.4.2.8 | BCN_4180 or MetaCyc_GJ71_4951_MONOMER | -
GTP:alpha-D-mannose-1-phosphate guanylyltransferase | H(+) + GTP + alpha-D-mannose 1-phosphate(2-) ⇌ diphosphate(3-) + GDP-alpha-D-mannose | intracellular | 2.7.7.13 | BCN_4180 | -
GDP:D-mannose-1-phosphate guanylyltransferase | H(+) + GDP-alpha-D-mannose + phosphate ⇌ H(+) + GDP(2-) + alpha-D-mannose 1-phosphate(2-) | intracellular | 2.7.7.22 | BCN_4180 | -
ATP:L-rhamnulose 1-phosphotransferase | H(+) + L-rhamnulose 1-phosphate(2-) + ADP ⇌ L-rhamnulose + ATP | intracellular | 2.7.1.5 | BCN_3012 or MetaCyc_GJ71_3119_MONOMER | -

Genes: BCN_5265, MetaCyc_GJ71_5400_MONOMER, BCN_5035, MetaCyc_GJ71_5169_MONOMER, BCN_4501, BCN_4857, BCN_5263, MetaCyc_GJ71_4610_MONOMER, MetaCyc_GJ71_4991_MONOMER, MetaCyc_GJ71_5398_MONOMER, BCN_3548, BCN_0737, BCN_4180, MetaCyc_GJ71_4951_MONOMER, BCN_3549, MetaCyc_GJ71_3656_MONOMER, BCN_3012, MetaCyc_GJ71_3119_MONOMER, BCN_0362, BCN_3013, MetaCyc_GJ71_428_MONOMER, MetaCyc_GJ71_3120_MONOMER, BCN_3011, MetaCyc_GJ71_3118_MONOMER